One subsystem of GEM-iWP2 (zhanglab/GEM-iWP2), a genome-scale metabolic model of an organism or community that the file does not name: 9 reactions and 11 genes.

- Glycolaldehyde + H2O + NAD+ -> Glycolate + 2 H+ + NADH in the cytosol. Glycolaldehyde dehydrogenase (EC 1.2.1.21), encoded by Gap.
- Glycolate + NAD+ <-> Glyoxylate + H+ + NADH in the cytosol. Glycolate dehydrogenase (NAD), encoded by sps_RS22825.
- 10-Formyltetrahydrofolate + L-Methionyl-tRNA (Met) -> N-Formylmethionyl-tRNA + 5,6,7,8-Tetrahydrofolate in the cytosol. Methionyl-tRNA formyltransferase (EC 2.1.2.9), encoded by sps_RS00360.
- ATP + Formate + 5,6,7,8-Tetrahydrofolate -> 10-Formyltetrahydrofolate + ADP + Phosphate in the cytosol. formate-tetrahydrofolate ligase (EC 6.3.4.3), encoded by sps_RS26070.
- 10-Formyltetrahydrofolate + H2O -> Formate + H+ + 5,6,7,8-Tetrahydrofolate in the cytosol. formyltetrahydrofolate deformylase (EC 3.5.1.10), encoded by sps_RS10520.
- Glycine + NAD+ + 5,6,7,8-Tetrahydrofolate -> CO2 + 5,10-Methylenetetrahydrofolate + NADH + Ammonium in the cytosol. Glycine Cleavage System (EC 2.1.2.10), encoded by sps_RS23835 and sps_RS23830 and sps_RS26455 and sps_RS23840.
- 5,10-Methylenetetrahydrofolate + NADP+ <-> 5,10-Methenyltetrahydrofolate + NADPH in the cytosol. methylenetetrahydrofolate dehydrogenase (NADP) (EC 3.5.4.9), encoded by sps_RS09250.
- H2O + 5,10-Methenyltetrahydrofolate <-> 10-Formyltetrahydrofolate + H+ in the cytosol. methenyltetrahydrofolate cyclohydrolase (EC 3.5.4.9), encoded by sps_RS09250.
- 2 H+ + 5,10-Methylenetetrahydrofolate + NADH -> 5-Methyltetrahydrofolate + NAD+ in the cytosol. 5,10-methylenetetrahydrofolate reductase (NADH) (EC 1.5.1.20), encoded by sps_RS14555.

Subsystem: "Folate Metabolism"